A KEGG organism pathway
Organism: Eublepharis macularius (Leopard gecko) (Eukaryotes > Animals > Reptiles > Squamata) (part 2 of 15)
The steps and any description are KEGG's general ones. This genome's genes are matched to them by orthology.

Reaction sequence 5:
6) (GlcNAc)2 (Man)3 (PP-Dol)1 <=> (GlcNAc)2 (Man)4 (PP-Dol)1. G00005 + GDP-D-mannose <=> G10526 + GDP (R06127, EC 2.4.1.131). Catalysed by alpha-1,2-mannosyltransferase: ALG11 (129333081).
7) (GlcNAc)2 (Man)4 (PP-Dol)1 <=> (GlcNAc)2 (Man)5 (PP-Dol)1. G10526 + GDP-D-mannose <=> G00006 + GDP (R06128, EC 2.4.1.131). Catalysed by alpha-1,2-mannosyltransferase: ALG11.
8) (GlcNAc)2 (Man)5 (PP-Dol)1 <=> (GlcNAc)2 (Man)6 (PP-Dol)1. Dolichyl phosphate D-mannose + G00006 <=> Dolichyl phosphate + G10595 (R06258, EC 2.4.1.258). Catalysed by alpha-1,3-mannosyltransferase: ALG3 (129332199).
9) (GlcNAc)2 (Man)6 (PP-Dol)1 <=> (GlcNAc)2 (Man)7 (PP-Dol)1. Dolichyl phosphate D-mannose + G10595 <=> Dolichyl phosphate + G10596 (R06259, EC 2.4.1.259). Catalysed by alpha-1,2-mannosyltransferase: ALG9 (129342244).
10) (GlcNAc)2 (Man)7 (PP-Dol)1 <=> (GlcNAc)2 (Man)8 (PP-Dol)1. Dolichyl phosphate D-mannose + G10596 <=> Dolichyl phosphate + G10597 (R06260, EC 2.4.1.260). Catalysed by alpha-1,6-mannosyltransferase: ALG12 (129335781).
11) (GlcNAc)2 (Man)8 (PP-Dol)1 <=> (GlcNAc)2 (Man)9 (PP-Dol)1. Dolichyl phosphate D-mannose + G10597 <=> Dolichyl phosphate + G00007 (R06261, EC 2.4.1.261). Catalysed by alpha-1,2-mannosyltransferase: ALG9.
12) From the substrate of step 1: Dolichyl phosphate <=> Dolichyl beta-D-glucosyl phosphate. UDP-glucose + Dolichyl phosphate <=> UDP + Dolichyl beta-D-glucosyl phosphate (R01005, EC 2.4.1.117). Catalysed by dolichyl-phosphate beta-glucosyltransferase: ALG5 (129345828).
13) Dolichyl beta-D-glucosyl phosphate + (GlcNAc)2 (Man)9 (PP-Dol)1 <=> (Glc)1 (GlcNAc)2 (Man)9 (PP-Dol)1. Dolichyl D-glucosyl phosphate + G00007 <=> Dolichyl phosphate + G10598 (R06262, EC 2.4.1.267). Catalysed by alpha-1,3-glucosyltransferase: ALG6 (129330911).
14) (Glc)1 (GlcNAc)2 (Man)9 (PP-Dol)1 <=> (Glc)2 (GlcNAc)2 (Man)9 (PP-Dol)1. Dolichyl D-glucosyl phosphate + G10598 <=> Dolichyl phosphate + G10599 (R06263, EC 2.4.1.265). Catalysed by alpha-1,3-glucosyltransferase: ALG8 (129326738).
15) (Glc)2 (GlcNAc)2 (Man)9 (PP-Dol)1 <=> (Glc)3 (GlcNAc)2 (Man)9 (PP-Dol)1. Dolichyl D-glucosyl phosphate + G10599 <=> Dolichyl phosphate + G00008 (R06264, EC 2.4.1.256). Catalysed by alpha-1,2-glucosyltransferase: ALG10 (129335695).

Reaction sequence 6:
1) Acetyl-CoA + Oxaloacetate <=> Citrate. Citrate + CoA <=> Acetyl-CoA + H2O + Oxaloacetate (R00351, EC 2.3.3.1). Catalysed by citrate synthase: CS (129327444).
2) Citrate <=> Isocitrate. Citrate <=> cis-Aconitate + H2O (R01325, EC 4.2.1.3). Catalysed by aconitate hydratase: ACO1 (129334782), ACO2 (129335691). Then: Isocitrate <=> cis-Aconitate + H2O (R01900, EC 4.2.1.3). Catalysed by aconitate hydratase: ACO1, ACO2. Alternatively: Citrate <=> Isocitrate (R01324, EC 4.2.1.3). Catalysed by aconitate hydratase: ACO1, ACO2.
3) Isocitrate <=> 2-Oxoglutarate. Isocitrate + NADP+ <=> Oxalosuccinate + NADPH + H+ (R01899, EC 1.1.1.42). Catalysed by isocitrate dehydrogenase: IDH1 (129323871), IDH2 (129345444). Then: Oxalosuccinate <=> 2-Oxoglutarate + CO2 (R00268, EC 1.1.1.42). Catalysed by isocitrate dehydrogenase: IDH1, IDH2. Alternatively: Isocitrate + NADP+ <=> 2-Oxoglutarate + CO2 + NADPH + H+ (R00267, EC 1.1.1.42). Catalysed by isocitrate dehydrogenase: IDH1, IDH2. Alternatively: Isocitrate + NAD+ <=> 2-Oxoglutarate + CO2 + NADH + H+ (R00709, EC 1.1.1.41). Catalysed by isocitrate dehydrogenase (NAD+): IDH3B (129336870), IDH3A (129345668), 129346359, 129346390.
4) 2-Oxoglutarate + Enzyme N6-(lipoyl)lysine => [Dihydrolipoyllysine-residue succinyltransferase] S-succinyldihydrolipoyllysine. 2-Oxoglutarate + Thiamin diphosphate <=> 3-Carboxy-1-hydroxypropyl-ThPP + CO2 (R00621, EC 1.2.4.2). Catalysed by 2-oxoglutarate dehydrogenase E1 component: OGDHL (129332790), OGDH (129342649). Then: 3-Carboxy-1-hydroxypropyl-ThPP + Enzyme N6-(lipoyl)lysine <=> [Dihydrolipoyllysine-residue succinyltransferase] S-succinyldihydrolipoyllysine + Thiamin diphosphate (R03316, EC 1.2.4.2). Catalysed by 2-oxoglutarate dehydrogenase E1 component: OGDHL, OGDH. Alternatively: 2-Oxoglutarate + Enzyme N6-(lipoyl)lysine <=> [Dihydrolipoyllysine-residue succinyltransferase] S-succinyldihydrolipoyllysine + CO2 (R01700, EC 1.2.4.2). Catalysed by 2-oxoglutarate dehydrogenase E1 component: OGDHL, OGDH.
5) [Dihydrolipoyllysine-residue succinyltransferase] S-succinyldihydrolipoyllysine => Succinyl-CoA + Enzyme N6-(dihydrolipoyl)lysine. Succinyl-CoA + Enzyme N6-(dihydrolipoyl)lysine <=> CoA + [Dihydrolipoyllysine-residue succinyltransferase] S-succinyldihydrolipoyllysine (R02570, EC 2.3.1.61). Catalysed by 2-oxoglutarate dehydrogenase E2 component (dihydrolipoamide succinyltransferase): DLST (129323819).
6) Enzyme N6-(dihydrolipoyl)lysine <=> Enzyme N6-(lipoyl)lysine. Enzyme N6-(dihydrolipoyl)lysine + NAD+ <=> Enzyme N6-(lipoyl)lysine + NADH + H+ (R07618, EC 1.8.1.4). Catalysed by dihydrolipoyl dehydrogenase: DLD (129336106).
7) Succinyl-CoA <=> Succinate. GTP + Succinate + CoA <=> GDP + Orthophosphate + Succinyl-CoA (R00432, EC 6.2.1.4). Catalysed by succinyl-CoA synthetase alpha subunit: 129325643, SUCLG1 (129336990); succinyl-CoA synthetase beta subunit: SUCLG2 (129328980), SUCLA2 (129335410), 129337382. Alternatively: ITP + Succinate + CoA <=> IDP + Orthophosphate + Succinyl-CoA (R00727, EC 6.2.1.4). Catalysed by succinyl-CoA synthetase alpha subunit: 129325643, SUCLG1; succinyl-CoA synthetase beta subunit: SUCLG2, SUCLA2, 129337382.
8) Succinate <=> Fumarate. Quinone + Succinate <=> Hydroquinone + Fumarate (R02164, EC 1.3.5.1). Catalysed by succinate dehydrogenase (ubiquinone) flavoprotein subunit: SDHA (129337552); succinate dehydrogenase (ubiquinone) iron-sulfur subunit: SDHB (129327168); succinate dehydrogenase (ubiquinone) cytochrome b560 subunit: SDHC (129325485); succinate dehydrogenase (ubiquinone) membrane anchor subunit: SDHD (129342292).
9) Fumarate <=> (S)-Malate. (S)-Malate <=> Fumarate + H2O (R01082, EC 4.2.1.2). Catalysed by fumarate hydratase, class II: FH (129337426).
10) (S)-Malate <=> Oxaloacetate. (S)-Malate + NAD+ <=> Oxaloacetate + NADH + H+ (R00342, EC 1.1.1.37). Catalysed by malate dehydrogenase: MDH1 (129337274); malate dehydrogenase: MDH2 (129345078).

Reaction sequence 7:
1) beta-D-Glucose 6-phosphate <=> D-Glucono-1,5-lactone 6-phosphate. beta-D-Glucose 6-phosphate + NADP+ <=> D-Glucono-1,5-lactone 6-phosphate + NADPH + H+ (R02736, EC 1.1.1.363, 1.1.1.49). Catalysed by glucose-6-phosphate 1-dehydrogenase: G6PD (129346155); hexose-6-phosphate dehydrogenase: H6PD (129344813). Alternatively: beta-D-Glucose 6-phosphate + NAD+ <=> D-Glucono-1,5-lactone 6-phosphate + NADH + H+ (R10907, EC 1.1.1.363). Catalysed by glucose-6-phosphate 1-dehydrogenase: G6PD.
2) D-Glucono-1,5-lactone 6-phosphate <=> 6-Phospho-D-gluconate. D-Glucono-1,5-lactone 6-phosphate + H2O <=> 6-Phospho-D-gluconate (R02035, EC 3.1.1.31). Catalysed by 6-phosphogluconolactonase: PGLS (129346251); hexose-6-phosphate dehydrogenase: H6PD.
3) 6-Phospho-D-gluconate <=> D-Ribulose 5-phosphate. 6-Phospho-D-gluconate + NADP+ <=> D-Ribulose 5-phosphate + CO2 + NADPH + H+ (R01528, EC 1.1.1.44). Catalysed by 6-phosphogluconate dehydrogenase: PGD (129344481). Alternatively: 6-Phospho-D-gluconate + NAD+ <=> D-Ribulose 5-phosphate + CO2 + NADH + H+ (R10221, EC 1.1.1.343). Catalysed by 6-phosphogluconate dehydrogenase: PGD.
4) D-Ribulose 5-phosphate <=> D-Xylulose 5-phosphate (R01529, EC 5.1.3.1). Catalysed by ribulose-phosphate 3-epimerase: RPE (129325249).
5) From the product of step 3: D-Ribulose 5-phosphate <=> D-Ribose 5-phosphate. D-Ribose 5-phosphate <=> D-Ribulose 5-phosphate (R01056, EC 5.3.1.6). Catalysed by ribose 5-phosphate isomerase A: RPIA (129337418).
6) D-Ribose 5-phosphate + D-Xylulose 5-phosphate <=> Sedoheptulose 7-phosphate + D-Glyceraldehyde 3-phosphate. Sedoheptulose 7-phosphate + D-Glyceraldehyde 3-phosphate <=> D-Ribose 5-phosphate + D-Xylulose 5-phosphate (R01641, EC 2.2.1.1). Catalysed by transketolase: TKT (129329294), TKTL1 (129346243).
7) Sedoheptulose 7-phosphate + D-Glyceraldehyde 3-phosphate <=> D-Erythrose 4-phosphate + D-Fructose 6-phosphate (R08575, EC 2.2.1.2). Catalysed by transaldolase: TALDO1 (129324278).
8) D-Erythrose 4-phosphate + D-Xylulose 5-phosphate <=> D-Fructose 6-phosphate + D-Glyceraldehyde 3-phosphate. D-Fructose 6-phosphate + D-Glyceraldehyde 3-phosphate <=> D-Erythrose 4-phosphate + D-Xylulose 5-phosphate (R01067, EC 2.2.1.1). Catalysed by transketolase: TKT, TKTL1.
9) D-Fructose 6-phosphate <=> alpha-D-Glucose 6-phosphate. alpha-D-Glucose 6-phosphate <=> D-Fructose 6-phosphate (R13199, EC 5.3.1.9). Catalysed by glucose-6-phosphate isomerase: GPI (129343927).
10) alpha-D-Glucose 6-phosphate <=> beta-D-Glucose 6-phosphate (R02739, EC 5.3.1.9). Catalysed by glucose-6-phosphate isomerase: GPI.

Reaction sequence 8:
1) alpha-D-Glucose <=> alpha-D-Glucose 6-phosphate. ATP + alpha-D-Glucose <=> ADP + alpha-D-Glucose 6-phosphate (R01786, EC 2.7.1.1, 2.7.1.2). Catalysed by hexokinase: HK3 (129327614), HK1 (129332164), 129332165, 129342029; glucokinase: GCK (129342642). Alternatively: alpha-D-Glucose + ADP <=> alpha-D-Glucose 6-phosphate + AMP (R09085, EC 2.7.1.147). Catalysed by ADP-dependent glucokinase: ADPGK (129345228).
2) alpha-D-Glucose 6-phosphate <=> D-Fructose 6-phosphate. Reaction R13199 (GPI), as in step 9 of reaction sequence 7.
3) D-Fructose 6-phosphate <=> D-Fructose 1,6-bisphosphate. ATP + D-Fructose 6-phosphate <=> ADP + D-Fructose 1,6-bisphosphate (R00756, EC 2.7.1.11). Catalysed by 6-phosphofructokinase 1: PFKL (129331958), PFKP (129337899), 129346129.
4) D-Fructose 1,6-bisphosphate <=> Glycerone phosphate + D-Glyceraldehyde 3-phosphate (R01068, EC 4.1.2.13). Catalysed by fructose-bisphosphate aldolase, class I: 129326135, ALDOB (129334546), ALDOA (129338576), ALDOC (129344695).
5) Glycerone phosphate <=> D-Glyceraldehyde 3-phosphate. D-Glyceraldehyde 3-phosphate <=> Glycerone phosphate (R01015, EC 5.3.1.1). Catalysed by triosephosphate isomerase (TIM): TPI1 (129345708).
6) D-Glyceraldehyde 3-phosphate <=> 3-Phospho-D-glyceroyl phosphate. D-Glyceraldehyde 3-phosphate + Orthophosphate + NAD+ <=> 3-Phospho-D-glyceroyl phosphate + NADH + H+ (R01061, EC 1.2.1.12). Catalysed by glyceraldehyde 3-phosphate dehydrogenase (phosphorylating): GAPDH (129345357); glyceraldehyde-3-phosphate dehydrogenase (phosphorylating), spermatogenic: GAPDHS (129343166).
7) 3-Phospho-D-glyceroyl phosphate <=> 3-Phospho-D-glycerate. ATP + 3-Phospho-D-glycerate <=> ADP + 3-Phospho-D-glyceroyl phosphate (R01512, EC 2.7.2.3). Catalysed by phosphoglycerate kinase: PGK1 (129341432).
8) 3-Phospho-D-glycerate <=> 2-Phospho-D-glycerate. 2-Phospho-D-glycerate <=> 3-Phospho-D-glycerate (R01518, EC 5.4.2.11). Catalysed by 2,3-bisphosphoglycerate-dependent phosphoglycerate mutase: PGAM1 (129332583), PGAM2 (129342439); bisphosphoglycerate/phosphoglycerate mutase: BPGM (129335707).
9) 2-Phospho-D-glycerate <=> Phosphoenolpyruvate. 2-Phospho-D-glycerate <=> Phosphoenolpyruvate + H2O (R00658, EC 4.2.1.11). Catalysed by enolase 1/2/3: ENO3 (129340386), ENO1 (129344507), ENO2 (129345614); enolase 4: ENO4 (129332689).
10) Phosphoenolpyruvate <=> Pyruvate. ATP + Pyruvate <=> ADP + Phosphoenolpyruvate (R00200, EC 2.7.1.40). Catalysed by pyruvate kinase: PKM (129345191); pyruvate kinase isozymes R/L: PKLR (129339682).

Reaction sequence 9:
1) Dolichyl phosphate D-mannose + [Protein]-L-serine <=> (Man)1 (Ser/Thr)1. Dolichyl phosphate D-mannose + [Protein]-L-serine <=> Dolichyl phosphate + G13027 (R07620, EC 2.4.1.109). Catalysed by dolichyl-phosphate-mannose-protein mannosyltransferase: POMT2 (129325207), POMT1 (129342184).
2) (Man)1 (Ser/Thr)1 <=> (GlcNAc)1 (Man)1 (Ser/Thr)1. UDP-N-acetyl-D-glucosamine + G13027 <=> UDP + G13087 (R11407, EC 2.4.1.312). Catalysed by protein O-mannose beta-1,4-N-acetylglucosaminyltransferase: POMGNT2 (129337815).
3) (GlcNAc)1 (Man)1 (Ser/Thr)1 <=> O-mannose core M3. G13087 + UDP-N-acetyl-D-galactosamine <=> O-mannose core M3 + UDP (R12292, EC 2.4.1.313). Catalysed by beta-1,3-N-acetylgalactosaminyltransferase 2: B3GALNT2 (129343827).
4) O-mannose core M3 <=> Phospho-core M3. O-mannose core M3 + ATP <=> Phospho-core M3 + ADP (R12293, EC 2.7.1.183). Catalysed by glycoprotein-mannosyl O6-kinase: POMK (129337466).
5) New starting compound: CTP + D-Ribitol 5-phosphate <=> CDP-ribitol. CTP + D-Ribitol 5-phosphate <=> Diphosphate + CDP-ribitol (R02921, EC 2.7.7.40). Catalysed by D-ribitol-5-phosphate cytidylyltransferase: CRPPA (129337805).
6) CDP-ribitol + Phospho-core M3 <=> (GalNAc)1 (GlcNAc)1 (Man)1 (Rib-ol)1 (P)2 (Ser/Thr)1. Phospho-core M3 + CDP-ribitol <=> G13093 + CMP (R12294, EC 2.7.8.-). Catalysed by fukutin: FKTN (129334949).
7) (GalNAc)1 (GlcNAc)1 (Man)1 (Rib-ol)1 (P)2 (Ser/Thr)1 <=> (GalNAc)1 (GlcNAc)1 (Man)1 (Rib-ol)2 (P)3 (Ser/Thr)1. G13093 + CDP-ribitol <=> G13094 + CMP (R12295, EC 2.7.8.-). Catalysed by fukutin-related protein: FKRP (129343046).
8) (GalNAc)1 (GlcNAc)1 (Man)1 (Rib-ol)2 (P)3 (Ser/Thr)1 <=> (GalNAc)1 (GlcNAc)1 (Man)1 (Rib-ol)2 (Xyl)1 (P)3 (Ser/Thr)1. UDP-D-xylose + G13094 <=> UDP + G13095 (R12244, EC 2.4.2.61). Catalysed by alpha-dystroglycan beta1,4-xylosyltransferase: 129335968, RXYLT1 (129336015).
9) (GalNAc)1 (GlcNAc)1 (Man)1 (Rib-ol)2 (Xyl)1 (P)3 (Ser/Thr)1 <=> (GalNAc)1 (GlcA)1 (GlcNAc)1 (Man)1 (Rib-ol)2 (Xyl)1 (P)3 (Ser/Thr)1. G13095 + UDP-D-glucuronate <=> G13096 + UDP (R12296, EC 2.4.1.-). Catalysed by beta-1,4-glucuronyltransferase 1: B4GAT1 (129334245).
10) (GalNAc)1 (GlcA)1 (GlcNAc)1 (Man)1 (Rib-ol)2 (Xyl)1 (P)3 (Ser/Thr)1 <=> (GalNAc)1 (GlcA)1 (GlcNAc)1 (Man)1 (Rib-ol)2 (Xyl)2 (P)3 (Ser/Thr)1. G13096 + UDP-D-xylose <=> G13097 + UDP (R12297, EC 2.4.2.-). Catalysed by glycosyltransferase-like protein LARGE: LARGE2 (129324944), LARGE1 (129336131).
11) (GalNAc)1 (GlcA)1 (GlcNAc)1 (Man)1 (Rib-ol)2 (Xyl)2 (P)3 (Ser/Thr)1 <=> (GalNAc)1 (GlcA)2 (GlcNAc)1 (Man)1 (Rib-ol)2 (Xyl)2 (P)3 (Ser/Thr)1. G13097 + UDP-D-glucuronate <=> G13098 + UDP (R12298, EC 2.4.1.-). Catalysed by glycosyltransferase-like protein LARGE: LARGE2, LARGE1.

Reaction sequence 10 (genes listed for only part of it):
1) 5-Phospho-alpha-D-ribose 1-diphosphate + L-Glutamine <=> 5-Phosphoribosylamine. 5-Phosphoribosylamine + Diphosphate + L-Glutamate <=> L-Glutamine + 5-Phospho-alpha-D-ribose 1-diphosphate + H2O (R01072, EC 2.4.2.14). Catalysed by amidophosphoribosyltransferase: PPAT (129336477).
2) 5-Phosphoribosylamine <=> 5'-Phosphoribosylglycinamide. ATP + 5-Phosphoribosylamine + Glycine <=> ADP + Orthophosphate + 5'-Phosphoribosylglycinamide (R04144, EC 6.3.4.13). Catalysed by phosphoribosylamine--glycine ligase / phosphoribosylglycinamide formyltransferase / phosphoribosylformylglycinamidine cyclo-ligase: GART (129326118), 129326119.
3) 5'-Phosphoribosylglycinamide <=> 5'-Phosphoribosyl-N-formylglycinamide. 10-Formyltetrahydrofolate + 5'-Phosphoribosylglycinamide <=> Tetrahydrofolate + 5'-Phosphoribosyl-N-formylglycinamide (R04325, EC 2.1.2.2). Catalysed by phosphoribosylamine--glycine ligase / phosphoribosylglycinamide formyltransferase / phosphoribosylformylglycinamidine cyclo-ligase: GART, 129326119.
4) 5'-Phosphoribosyl-N-formylglycinamide <=> 2-(Formamido)-N1-(5'-phosphoribosyl)acetamidine. ATP + 5'-Phosphoribosyl-N-formylglycinamide + L-Glutamine + H2O <=> ADP + Orthophosphate + 2-(Formamido)-N1-(5'-phosphoribosyl)acetamidine + L-Glutamate (R04463, EC 6.3.5.3). Catalysed by phosphoribosylformylglycinamidine synthase: PFAS (129340737).
5) 2-(Formamido)-N1-(5'-phosphoribosyl)acetamidine <=> Aminoimidazole ribotide. ATP + 2-(Formamido)-N1-(5'-phosphoribosyl)acetamidine <=> ADP + Orthophosphate + Aminoimidazole ribotide (R04208, EC 6.3.3.1). Catalysed by phosphoribosylamine--glycine ligase / phosphoribosylglycinamide formyltransferase / phosphoribosylformylglycinamidine cyclo-ligase: GART, 129326119.
6) Aminoimidazole ribotide <=> 5-Carboxyamino-1-(5-phospho-D-ribosyl)imidazole. Reaction R07404. No gene is listed for this step.
7) 5-Carboxyamino-1-(5-phospho-D-ribosyl)imidazole <=> 1-(5-Phospho-D-ribosyl)-5-amino-4-imidazolecarboxylate. Reaction R07405. No gene is listed for this step.
Alternative to steps 6-7: Aminoimidazole ribotide <=> 1-(5-Phospho-D-ribosyl)-5-amino-4-imidazolecarboxylate. 1-(5-Phospho-D-ribosyl)-5-amino-4-imidazolecarboxylate <=> Aminoimidazole ribotide + CO2 (R04209, EC 4.1.1.21). Catalysed by phosphoribosylaminoimidazole carboxylase / phosphoribosylaminoimidazole-succinocarboxamide synthase: PAICS (129336478).
8) 1-(5-Phospho-D-ribosyl)-5-amino-4-imidazolecarboxylate <=> 1-(5'-Phosphoribosyl)-5-amino-4-(N-succinocarboxamide)-imidazole. ATP + 1-(5-Phospho-D-ribosyl)-5-amino-4-imidazolecarboxylate + L-Aspartate <=> ADP + Orthophosphate + 1-(5'-Phosphoribosyl)-5-amino-4-(N-succinocarboxamide)-imidazole (R04591, EC 6.3.2.6). Catalysed by phosphoribosylaminoimidazole carboxylase / phosphoribosylaminoimidazole-succinocarboxamide synthase: PAICS.
9) 1-(5'-Phosphoribosyl)-5-amino-4-(N-succinocarboxamide)-imidazole <=> 1-(5'-Phosphoribosyl)-5-amino-4-imidazolecarboxamide. 1-(5'-Phosphoribosyl)-5-amino-4-(N-succinocarboxamide)-imidazole <=> Fumarate + 1-(5'-Phosphoribosyl)-5-amino-4-imidazolecarboxamide (R04559, EC 4.3.2.2). Catalysed by adenylosuccinate lyase: ADSL (129335777).
10) 1-(5'-Phosphoribosyl)-5-amino-4-imidazolecarboxamide <=> 1-(5'-Phosphoribosyl)-5-formamido-4-imidazolecarboxamide. 10-Formyltetrahydrofolate + 1-(5'-Phosphoribosyl)-5-amino-4-imidazolecarboxamide <=> Tetrahydrofolate + 1-(5'-Phosphoribosyl)-5-formamido-4-imidazolecarboxamide (R04560, EC 2.1.2.3). Catalysed by phosphoribosylaminoimidazolecarboxamide formyltransferase / IMP cyclohydrolase: ATIC (129323753).
11) 1-(5'-Phosphoribosyl)-5-formamido-4-imidazolecarboxamide <=> IMP. IMP + H2O <=> 1-(5'-Phosphoribosyl)-5-formamido-4-imidazolecarboxamide (R01127, EC 3.5.4.10). Catalysed by phosphoribosylaminoimidazolecarboxamide formyltransferase / IMP cyclohydrolase: ATIC.

Reaction sequence 11:
1) L-Lysine <=> N6-(L-1,3-Dicarboxypropyl)-L-lysine. N6-(L-1,3-Dicarboxypropyl)-L-lysine + NADP+ + H2O <=> L-Lysine + 2-Oxoglutarate + NADPH + H+ (R00716, EC 1.5.1.8). Catalysed by alpha-aminoadipic semialdehyde synthase: AASS (129335988).
2) N6-(L-1,3-Dicarboxypropyl)-L-lysine <=> L-2-Aminoadipate 6-semialdehyde. N6-(L-1,3-Dicarboxypropyl)-L-lysine + NAD+ + H2O <=> L-Glutamate + L-2-Aminoadipate 6-semialdehyde + NADH + H+ (R02313, EC 1.5.1.9). Catalysed by alpha-aminoadipic semialdehyde synthase: AASS.
3) L-2-Aminoadipate 6-semialdehyde <=> L-2-Aminoadipate. L-2-Aminoadipate 6-semialdehyde + NAD+ + H2O <=> L-2-Aminoadipate + NADH + H+ (R03102, EC 1.2.1.31). Catalysed by aldehyde dehydrogenase family 7 member A1: ALDH7A1 (129334560). Alternatively: L-2-Aminoadipate 6-semialdehyde + NADP+ + H2O <=> L-2-Aminoadipate + NADPH + H+ (R03103, EC 1.2.1.31). Catalysed by aldehyde dehydrogenase family 7 member A1: ALDH7A1.
4) L-2-Aminoadipate <=> 2-Oxoadipate. L-2-Aminoadipate + 2-Oxoglutarate <=> 2-Oxoadipate + L-Glutamate (R01939, EC 2.6.1.39). Catalysed by kynurenine/2-aminoadipate aminotransferase: 129336707, AADAT (129336896).
5) 2-Oxoadipate + Enzyme N6-(lipoyl)lysine => [Dihydrolipoyllysine-residue succinyltransferase] S-glutaryldihydrolipoyllysine. 2-Oxoadipate + Enzyme N6-(lipoyl)lysine <=> [Dihydrolipoyllysine-residue succinyltransferase] S-glutaryldihydrolipoyllysine + CO2 (R01940, EC 1.2.4.-). Catalysed by 2-oxoadipate dehydrogenase E1 component: DHTKD1 (129335546). Alternatively: 2-Oxoadipate + Thiamin diphosphate <=> 4-Carboxy-1-hydroxybutyryl-ThPP + CO2 (R13166, EC 1.2.4.-). Catalysed by 2-oxoadipate dehydrogenase E1 component: DHTKD1. Then: 4-Carboxy-1-hydroxybutyryl-ThPP + Enzyme N6-(lipoyl)lysine <=> [Dihydrolipoyllysine-residue succinyltransferase] S-glutaryldihydrolipoyllysine + Thiamin diphosphate (R13167, EC 1.2.4.-). Catalysed by 2-oxoadipate dehydrogenase E1 component: DHTKD1.
6) [Dihydrolipoyllysine-residue succinyltransferase] S-glutaryldihydrolipoyllysine => Glutaryl-CoA. Glutaryl-CoA + Enzyme N6-(dihydrolipoyl)lysine <=> CoA + [Dihydrolipoyllysine-residue succinyltransferase] S-glutaryldihydrolipoyllysine (R02571, EC 2.3.1.61). Catalysed by 2-oxoglutarate dehydrogenase E2 component (dihydrolipoamide succinyltransferase): DLST.
Alternative to steps 5-6: 2-Oxoadipate <=> Glutaryl-CoA. 2-Oxoadipate + CoA + NAD+ <=> Glutaryl-CoA + CO2 + NADH + H+ (R01933, EC 1.2.1.-). Catalysed by dihydrolipoyl dehydrogenase: DLD; 2-oxoglutarate dehydrogenase E2 component (dihydrolipoamide succinyltransferase): DLST; 2-oxoadipate dehydrogenase E1 component: DHTKD1.
7) New starting compound: Enzyme N6-(dihydrolipoyl)lysine <=> Enzyme N6-(lipoyl)lysine. Reaction R07618 (DLD), as in step 6 of reaction sequence 6.
8) From the product of step 6: Glutaryl-CoA <=> Crotonoyl-CoA. Glutaryl-CoA + Electron-transferring flavoprotein <=> Crotonoyl-CoA + Reduced electron-transferring flavoprotein + CO2 (R02488, EC 1.3.8.6). Catalysed by glutaryl-CoA dehydrogenase: GCDH (129346559).
9) Crotonoyl-CoA <=> (S)-3-Hydroxybutanoyl-CoA. Reaction R03026 (ECHS1, EHHADH, HADHA), as in step 26 of reaction sequence 2.
10) (S)-3-Hydroxybutanoyl-CoA <=> Acetoacetyl-CoA. Reaction R01975 (HADH, EHHADH), as in step 27 of reaction sequence 2.

Reaction sequence 12 (genes listed for only part of it):
1) L-Methionine <=> S-Adenosyl-L-methionine. Orthophosphate + Diphosphate + S-Adenosyl-L-methionine <=> ATP + L-Methionine + H2O (R00177, EC 2.5.1.6). Catalysed by S-adenosylmethionine synthetase: MAT2B (129328915), MAT1A (129331868), 129342380.
2) S-Adenosyl-L-methionine <=> S-Adenosylmethioninamine. S-Adenosyl-L-methionine + H+ <=> S-Adenosylmethioninamine + CO2 (R00178, EC 4.1.1.50). Catalysed by S-adenosylmethionine decarboxylase: AMD1 (129326070).
3) S-Adenosylmethioninamine <=> 5'-Methylthioadenosine. S-Adenosylmethioninamine + Putrescine <=> 5'-Methylthioadenosine + Spermidine (R01920, EC 2.5.1.16). Catalysed by spermidine synthase: SRM (129344667).
4) 5'-Methylthioadenosine <=> 5-Methylthio-D-ribose. Reaction R01401. No gene is listed for this step.
5) 5-Methylthio-D-ribose <=> S-Methyl-5-thio-D-ribose 1-phosphate. Reaction R04143. No gene is listed for this step.
Alternative to steps 4-5: 5'-Methylthioadenosine <=> S-Methyl-5-thio-D-ribose 1-phosphate. 5'-Methylthioadenosine + Orthophosphate <=> Adenine + S-Methyl-5-thio-D-ribose 1-phosphate (R01402, EC 2.4.2.28). Catalysed by 5'-methylthioadenosine phosphorylase: MTAP (129334912); purine-nucleoside/S-methyl-5'-thioadenosine phosphorylase / adenosine deaminase: LACC1 (129326630).
6) S-Methyl-5-thio-D-ribose 1-phosphate <=> S-Methyl-5-thio-D-ribulose 1-phosphate (R04420, EC 5.3.1.23). Catalysed by methylthioribose-1-phosphate isomerase: MRI1 (129331673).
7) S-Methyl-5-thio-D-ribulose 1-phosphate <=> 2,3-Diketo-5-methylthiopentyl-1-phosphate. S-Methyl-5-thio-D-ribulose 1-phosphate <=> 2,3-Diketo-5-methylthiopentyl-1-phosphate + H2O (R07392, EC 4.2.1.109). Catalysed by methylthioribulose-1-phosphate dehydratase: APIP (129324383).
8) 2,3-Diketo-5-methylthiopentyl-1-phosphate <=> 2-Hydroxy-3-keto-5-methylthiopentenyl-1-phosphate. Reaction R07393. No gene is listed for this step.
9) 2-Hydroxy-3-keto-5-methylthiopentenyl-1-phosphate <=> 1,2-Dihydroxy-5-(methylthio)pent-1-en-3-one. Reaction R07394. No gene is listed for this step.
Alternative to steps 8-9: 2,3-Diketo-5-methylthiopentyl-1-phosphate <=> 1,2-Dihydroxy-5-(methylthio)pent-1-en-3-one. 2,3-Diketo-5-methylthiopentyl-1-phosphate + H2O <=> 1,2-Dihydroxy-5-(methylthio)pent-1-en-3-one + Orthophosphate (R07395, EC 3.1.3.77). Catalysed by enolase-phosphatase E1: ENOPH1 (129337062).
10) 1,2-Dihydroxy-5-(methylthio)pent-1-en-3-one <=> 4-Methylthio-2-oxobutanoic acid. 1,2-Dihydroxy-5-(methylthio)pent-1-en-3-one + Oxygen <=> 4-Methylthio-2-oxobutanoic acid + Formate (R07364, EC 1.13.11.54). Catalysed by 1,2-dihydroxy-3-keto-5-methylthiopentene dioxygenase: ADI1 (129335443).
11) 4-Methylthio-2-oxobutanoic acid <=> L-Methionine. 4-Methylthio-2-oxobutanoic acid + L-Glutamate <=> L-Methionine + 2-Oxoglutarate (R07396, EC 2.6.1.5). Catalysed by tyrosine aminotransferase: TAT (129343946).

Reaction sequence 13:
1) L-Leucine <=> 4-Methyl-2-oxopentanoate. L-Leucine + 2-Oxoglutarate <=> 4-Methyl-2-oxopentanoate + L-Glutamate (R01090, EC 2.6.1.42). Catalysed by branched-chain amino acid aminotransferase: BCAT1 (129336214), 129338558.
2) 4-Methyl-2-oxopentanoate + Enzyme N6-(lipoyl)lysine => [Dihydrolipoyllysine-residue (2-methylpropanoyl)transferase] S-(3-methylbutanoyl)dihydrolipoyllysine. 4-Methyl-2-oxopentanoate + Thiamin diphosphate <=> 3-Methyl-1-hydroxybutyl-ThPP + CO2 (R07601, EC 1.2.4.4). Catalysed by 2-oxoisovalerate dehydrogenase E1 component subunit alpha: BCKDHA (129343202); 2-oxoisovalerate dehydrogenase E1 component subunit beta: BCKDHB (129335530). Then: 3-Methyl-1-hydroxybutyl-ThPP + Enzyme N6-(lipoyl)lysine <=> [Dihydrolipoyllysine-residue (2-methylpropanoyl)transferase] S-(3-methylbutanoyl)dihydrolipoyllysine + Thiamin diphosphate (R07602, EC 1.2.4.4). Catalysed by 2-oxoisovalerate dehydrogenase E1 component subunit alpha: BCKDHA; 2-oxoisovalerate dehydrogenase E1 component subunit beta: BCKDHB.
3) [Dihydrolipoyllysine-residue (2-methylpropanoyl)transferase] S-(3-methylbutanoyl)dihydrolipoyllysine <=> 3-Methylbutanoyl-CoA + Enzyme N6-(dihydrolipoyl)lysine. 3-Methylbutanoyl-CoA + Enzyme N6-(dihydrolipoyl)lysine <=> CoA + [Dihydrolipoyllysine-residue (2-methylpropanoyl)transferase] S-(3-methylbutanoyl)dihydrolipoyllysine (R04097, EC 2.3.1.168). Catalysed by 2-oxoisovalerate dehydrogenase E2 component (dihydrolipoyl transacylase): DBT (129330739).
4) Enzyme N6-(dihydrolipoyl)lysine <=> Enzyme N6-(lipoyl)lysine. Reaction R07618 (DLD), as in step 6 of reaction sequence 6.
5) From the product of step 3: 3-Methylbutanoyl-CoA <=> 3-Methylcrotonyl-CoA. 3-Methylbutanoyl-CoA + FAD <=> 3-Methylcrotonyl-CoA + FADH2 (R04095, EC 1.3.8.4, 1.3.8.7). Catalysed by acyl-CoA dehydrogenase: ACADM; isovaleryl-CoA dehydrogenase: IVD (129324048).
6) 3-Methylcrotonyl-CoA <=> 3-Methylglutaconyl-CoA. ATP + 3-Methylcrotonyl-CoA + HCO3- <=> ADP + Orthophosphate + 3-Methylglutaconyl-CoA (R04138, EC 6.4.1.4). Catalysed by 3-methylcrotonyl-CoA carboxylase alpha subunit: MCCC1 (129331953); 3-methylcrotonyl-CoA carboxylase beta subunit: 129330189, MCCC2 (129334769).
7) 3-Methylglutaconyl-CoA <=> (S)-3-Hydroxy-3-methylglutaryl-CoA. (S)-3-Hydroxy-3-methylglutaryl-CoA <=> 3-Methylglutaconyl-CoA + H2O (R02085, EC 4.2.1.18). Catalysed by methylglutaconyl-CoA hydratase: AUH (129334183).
8) (S)-3-Hydroxy-3-methylglutaryl-CoA <=> Acetoacetate. (S)-3-Hydroxy-3-methylglutaryl-CoA <=> Acetyl-CoA + Acetoacetate (R01360, EC 4.1.3.4). Catalysed by hydroxymethylglutaryl-CoA lyase: HMGCLL1 (129335561), HMGCL (129343472).

Reaction sequence 14:
1) Oxaloacetate <=> Phosphoenolpyruvate. GTP + Oxaloacetate <=> GDP + Phosphoenolpyruvate + CO2 (R00431, EC 4.1.1.32). Catalysed by phosphoenolpyruvate carboxykinase (GTP): PCK1 (129331412), PCK2 (129338457). Alternatively: ITP + Oxaloacetate <=> IDP + Phosphoenolpyruvate + CO2 (R00726, EC 4.1.1.32). Catalysed by phosphoenolpyruvate carboxykinase (GTP): PCK1, PCK2.
2) Phosphoenolpyruvate <=> 2-Phospho-D-glycerate. Reaction R00658 (ENO3, ENO1, ENO2, ENO4), as in step 9 of reaction sequence 8.
3) 2-Phospho-D-glycerate <=> 3-Phospho-D-glycerate. Reaction R01518 (PGAM1, PGAM2, BPGM), as in step 8 of reaction sequence 8.
4) 3-Phospho-D-glycerate <=> 3-Phospho-D-glyceroyl phosphate. Reaction R01512 (PGK1), as in step 7 of reaction sequence 8.
5) 3-Phospho-D-glyceroyl phosphate <=> D-Glyceraldehyde 3-phosphate. Reaction R01061 (GAPDH, GAPDHS), as in step 6 of reaction sequence 8.
6) D-Glyceraldehyde 3-phosphate <=> Glycerone phosphate. Reaction R01015 (TPI1), as in step 5 of reaction sequence 8.
7) Glycerone phosphate + D-Glyceraldehyde 3-phosphate <=> D-Fructose 1,6-bisphosphate. Reaction R01068 (129326135, ALDOB, ALDOA, ALDOC), as in step 4 of reaction sequence 8.
8) D-Fructose 1,6-bisphosphate <=> D-Fructose 6-phosphate. D-Fructose 1,6-bisphosphate + H2O <=> D-Fructose 6-phosphate + Orthophosphate (R00762, EC 3.1.3.11). Catalysed by fructose-1,6-bisphosphatase I: 129334284, 129335202.

Reaction sequence 15:
1) UDP-glucose <=> UDP-glucuronate. UDP-glucose + H2O + 2 NAD+ <=> UDP-glucuronate + 2 NADH + 2 H+ (R00286, EC 1.1.1.22). Catalysed by UDPglucose 6-dehydrogenase: UGDH (129337146).

The pathway described above: Metabolic pathways - Eublepharis macularius (Leopard gecko)
KEGG pathway emc01100
